model1 (rafaefarrukh/BSc_Thesis): Threonine and Lysine Metabolism
Organism: an organism or community that the file does not name
16 reactions and 22 genes.
The model file names no subsystems; reactions are grouped by the subsystem or pathway that their identifiers have in BiGG, VMH, KEGG or MetaCyc, so a group may be only a fragment of its pathway.

1. Aspartate kinase (ASPK), EC 2.7.2.4
   L-Aspartate + ATP <-> 4-Phospho-L-aspartate + ADP  (cytosol)
   Genes: MPDKNC_02085 or MPDKNC_03162 or MPDKNC_04294

2. Aspartate-semialdehyde dehydrogenase (ASAD), EC 1.2.1.11
   L-Aspartate 4-semialdehyde + NADP+ + Phosphate <-> 4-Phospho-L-aspartate + H+ + NADPH  (cytosol)
   Genes: MPDKNC_02084

3. L-allo-threonine dehydrogenase (ATHRDHr), EC 1.1.1.381
   L-Allo-threonine + NADP+ <-> L-2-Amino-3-oxobutanoate + H+ + NADPH  (cytosol)
   Genes: MPDKNC_02389 or MPDKNC_04012

4. Homoserine dehydrogenase (NADPH) (HSDy), EC 1.1.1.3
   L-Homoserine + NADP+ <-> L-Aspartate 4-semialdehyde + H+ + NADPH  (cytosol)
   Genes: MPDKNC_00561 or MPDKNC_03560

5. Dihydrodipicolinate synthase (DHDPS)
   L-Aspartate 4-semialdehyde + Pyruvate -> 2,3-Dihydrodipicolinate + 2 H2O + H+  (cytosol)
   Genes: MPDKNC_02086

6. Dihydrodipicolinate reductase (NADPH) (DHDPRy), EC 1.3.1.26
   2,3-Dihydrodipicolinate + H+ + NADPH -> NADP+ + 2,3,4,5-Tetrahydrodipicolinate  (cytosol)
   Genes: MPDKNC_02693

7. Tetrahydrodipicolinate succinylase (THDPS), EC 2.3.1.117
   H2O + Succinyl-CoA + 2,3,4,5-Tetrahydrodipicolinate -> CoA + N-Succinyl-2-L-amino-6-oxoheptanedioate  (cytosol)
   Genes: MPDKNC_03740

8. Succinyldiaminopimelate transaminase (SDPTA), EC 2.6.1.17
   2-Oxoglutarate + N-Succinyl-LL-2,6-diaminoheptanedioate <-> L-Glutamate + N-Succinyl-2-L-amino-6-oxoheptanedioate  (cytosol)
   Genes: MPDKNC_03753

9. Homoserine kinase (HSK), EC 2.7.1.39
   ATP + L-Homoserine -> ADP + H+ + O-Phospho-L-homoserine  (cytosol)
   Genes: MPDKNC_00563

10. Threonine synthase (THRS), EC 4.2.3.1
   H2O + O-Phospho-L-homoserine -> Phosphate + L-Threonine  (cytosol)
   Genes: MPDKNC_00562

11. Threonine aldolase (THRA), EC 4.1.2.48, 4.1.2.5
   L-Threonine -> Acetaldehyde + Glycine  (cytosol)
   Genes: MPDKNC_01010

12. Succinyl-diaminopimelate desuccinylase (SDPDS), EC 3.5.1.18
   H2O + N-Succinyl-LL-2,6-diaminoheptanedioate -> LL-2,6-Diaminoheptanedioate + Succinate  (cytosol)
   Genes: MPDKNC_02607 or MPDKNC_03301

13. Diaminopimelate epimerase (DAPE), EC 5.1.1.7
   LL-2,6-Diaminoheptanedioate <-> Meso-2,6-Diaminoheptanedioate  (cytosol)
   Genes: MPDKNC_02560

14. Diaminopimelate decarboxylase (DAPDC), EC 4.1.1.20
   Meso-2,6-Diaminoheptanedioate + H+ -> CO2 + L-Lysine  (cytosol)
   Genes: MPDKNC_00771 or MPDKNC_00773 or MPDKNC_02772

15. Lysine decarboxylase (LYSDC), EC 4.1.1.18
   H+ + L-Lysine -> 1,5-Diaminopentane + CO2  (cytosol)
   Genes: MPDKNC_00047

16. L-allo-Threonine Aldolase (THRA2)
   L-Allo-threonine -> Acetaldehyde + Glycine  (cytosol)
   Genes: MPDKNC_01010